Reactions with no subsystem in Nitrosococcus halophilus (strain Nc4) (part 4 of 5)
Subsystem of Path2Models BMID000000141133, a genome-scale metabolic model of Nitrosococcus halophilus (strain Nc4). It holds 690 reactions and 482 genes.

- H(+) + NADH(2-) + a trans-octadec-2-enoyl-[acp] <=> a stearoyl-[acp] + NAD(+) in the intracellular. MNXR23934_i (EC 1.3.1.9), no gene assigned.
- (-)-ureidoglycolate + NAD(+) <=> oxalurate + NADH(2-) + H(+) in the intracellular. RXN0-7024, no gene assigned.
- NADH(2-) + 3-ammonio-2-oxopropyl phosphate(1-) + CO(2) <=> 4-(phosphonooxy)-L-threonine + NAD(+) in the intracellular. 4-(phosphonooxy)threonine:NAD oxidoreductase (EC 1.1.1.262), encoded by MetaCyc_GHH2_2117_MONOMER.
- H(+) + pyruvate + a [pyruvate dehydrogenase E2 protein] N6-lipoyl-L-lysine <=> CO(2) + a [pyruvate dehydrogenase E2 protein] N6-S-acetyldihydrolipoyl-L-lysine in the intracellular. MNXR24112_i (EC 1.2.4.1), encoded by MetaCyc_GHH2_1237_MONOMER or MetaCyc_GHH2_2183_MONOMER or MetaCyc_GHH2_2818_MONOMER.
- Thiamine diphosphate + a [pyruvate dehydrogenase E2 protein] N6-S-acetyldihydrolipoyl-L-lysine <=> a [pyruvate dehydrogenase E2 protein] N6-lipoyl-L-lysine + 2-Hydroxyethyl-ThPP in the intracellular. MNXR62612_i, encoded by MetaCyc_GHH2_1237_MONOMER or MetaCyc_GHH2_2183_MONOMER or MetaCyc_GHH2_2818_MONOMER.
- pyruvate + 2-Hydroxyethyl-ThPP <=> H(+) + 2-acetyllactate + Thiamine diphosphate in the intracellular. 2-Acetolactate pyruvate-lyase (carboxylating) (EC 2.2.1.6), encoded by Nhal_0655 or Nhal_0656 or Nhal_1401.
- H(+) + 2-acetyllactate + an oxidized electron acceptor <=> CO(2) + butane-2,3-dione + AH2 in the intracellular. MNXR63289_i, no gene assigned.
- H(+) + AH2 + 2-(sulfomethyl)thiazolidine-4-carboxylate <=> sulfoethylcysteine + an oxidized electron acceptor in the intracellular. MNXR62090_i, no gene assigned.
- pyruvate + AH2 <=> (R)-lactate + an oxidized electron acceptor in the intracellular. (R)-2-hydroxy-acid:acceptor 2-oxidoreductase (EC 1.1.99.6), encoded by MetaCyc_GHH2_2666_MONOMER or MetaCyc_GHH2_2840_MONOMER.
- AH2 + poly(sulfide) macromolecule <=> poly(sulfide) macromolecule + hydrogen sulfide + an oxidized electron acceptor in the intracellular. MNXR63485_i (EC 1.97.1.3), encoded by MetaCyc_GHH2_2640_MONOMER.
- 2 H(+) + ascorbate + an oxidized electron acceptor <=> AH2 + Ascorbate radical in the intracellular. MNXR62255_i, no gene assigned.
- AH2 + (2E)-3-[(3aS,4S,5R,7aS)-5-hydroxy-7a-methyl-1-oxo-octahydro-1H-inden-4-yl]prop-2-enoyl-CoA <=> 5-hydroxy-3-[(3aS,4S,5R,7aS)-7a-methyl-1,5-dioxo-octahydro-1H-inden-4-yl]propanoyl-CoA + an oxidized electron acceptor in the intracellular. MNXR62680_i (EC 1.3.99.-), no gene assigned.
- H(+) + NADPH + 3-[(3aS,4S,7aS)-7a-methyl-1,5-dioxo-octahydro-1H-inden-4-yl]propanoyl-CoA <=> 5-hydroxy-3-[(3aS,4S,5R,7aS)-7a-methyl-1,5-dioxo-octahydro-1H-inden-4-yl]propanoyl-CoA + NADP(+) in the intracellular. MNXR22342_i (EC 1.1.1.145), no gene assigned.
- H(+) + a quinone + NADPH <=> a quinol + NADP(+) in the intracellular. NADPH:quinone oxidoreductase (EC 1.6.5.10, 1.6.5.2), encoded by MetaCyc_GHH2_2546_MONOMER.
- a quinone + NADPH <=> NADP(+) + semiquinone in the intracellular. NADPH2:quinone oxidoreductase (EC 1.6.5.5), encoded by MetaCyc_GHH2_2546_MONOMER.
- H(+) + plastoquinone-9 + NADPH <=> plastoquinol-9 + NADP(+) in the intracellular. MNXR62581_i (EC 1.6.5.2), no gene assigned.
- 2 plastoquinol-9 + dioxygen <=> 2 plastoquinone-9 + 2 H2O + 4 hnu in the intracellular. MNXR26753_i (EC 1.10.3.9), encoded by MetaCyc_GHH2_2164_MONOMER or MetaCyc_GHH2_2173_MONOMER or MetaCyc_GHH2_3739_MONOMER or MetaCyc_GHH2_3748_MONOMER.
- AH2 + benzoylsuccinyl-CoA <=> 2-carboxymethyl-3-hydroxyphenylpropionyl-CoA + an oxidized electron acceptor in the intracellular. MNXR63676_i, encoded by MetaCyc_GHH2_2106_MONOMER or MetaCyc_GHH2_2515_MONOMER.
- H(+) + formate + an oxidized electron acceptor <=> CO(2) + AH2 in the intracellular. formate:acceptor oxidoreductase (EC 1.1.99.33), encoded by MetaCyc_GHH2_1639_MONOMER or MetaCyc_GHH2_2467_MONOMER.
- H(+) + a 2(R)-hydroperoxy fatty acid <=> CO(2) + H2O + fatty aldehyde in the intracellular. MNXR63219_i, no gene assigned.
- H(+) + a reduced hydrogenase 3 + CO(2) <=> an oxidized hydrogenase 3 + formate in the intracellular. MNXR22038_i, encoded by MetaCyc_GHH2_1639_MONOMER or MetaCyc_GHH2_2467_MONOMER.
- 2 H(+) + a reduced hydrogenase 3 <=> an oxidized hydrogenase 3 + H2 in the intracellular. MNXR62576_i, no gene assigned.
- 2 H(+) + H2 + a menaquinone <=> 2 H(+) + a menaquinol in the intracellular. MNXR63898_i (EC 1.12.99.6), encoded by MetaCyc_GHH2_1561_MONOMER.
- H2O + dinitrogen oxide + a menaquinone <=> 2 nitric oxide + a menaquinol in the intracellular. MNXR62553_i (EC 1.7.5.2), encoded by MetaCyc_GHH2_1579_MONOMER.
- protoporphyrinogen(2-) + 3 a menaquinone <=> 3 a menaquinol + Protoporphyrin in the intracellular. MNXR63934_i (EC 1.3.5.3), no gene assigned.
- succinate(2-) + a menaquinone <=> a menaquinol + fumarate(2-) in the intracellular. MNXR52112_i (EC 1.3.5.4), encoded by MetaCyc_GHH2_716_MONOMER.
- H2O + 2 ferricytochrome c + dinitrogen oxide <=> 2 H(+) + 2 a reduced c-type cytochrome + 2 nitric oxide in the intracellular. MNXR62050_i (EC 1.7.2.5), encoded by MetaCyc_GHH2_1579_MONOMER or MetaCyc_GHH2_1580_MONOMER.
- 2 H2O + 2 ferricytochrome c <=> 2 a reduced c-type cytochrome + hydrogen peroxide in the intracellular. MNXR61915_i (EC 1.11.1.5), encoded by MetaCyc_GHH2_105_MONOMER or MetaCyc_GHH2_830_MONOMER or MetaCyc_GHH2_1835_MONOMER.
- H2O + nitric oxide + ferricytochrome c <=> 2 H(+) + nitrite + a reduced c-type cytochrome in the intracellular. MNXR62051_i (EC 1.7.2.1), encoded by MetaCyc_GHH2_1099_MONOMER.
- 2 H2O + 4 ferricytochrome c <=> 4 a reduced c-type cytochrome + dioxygen in the intracellular. MNXR61914_i (EC 1.9.3.1), encoded by MetaCyc_GHH2_62_MONOMER or MetaCyc_GHH2_421_MONOMER or MetaCyc_GHH2_422_MONOMER or MetaCyc_GHH2_2645_MONOMER or MetaCyc_GHH2_2647_MONOMER or MetaCyc_GHH2_3080_MONOMER or MetaCyc_GHH2_63_MONOMER or MetaCyc_GHH2_65_MONOMER or MetaCyc_GHH2_2646_MONOMER or MetaCyc_GHH2_3081_MONOMER.
- H2O + 2 ferricytochrome c + hydroxylamine <=> 5 H(+) + nitrite + 2 a reduced c-type cytochrome in the intracellular. MNXR61976_i (EC 1.7.2.-), no gene assigned.
- a reduced c-type cytochrome + an oxidized cytochrome c554 <=> a reduced cytochrome c554 + ferricytochrome c in the intracellular. MNXR63084_i, no gene assigned.
- H(+) + nitrite + a reduced c-type cytochrome + H2O <=> ferricytochrome c + dioxygen + hydroxylamine in the intracellular. MNXR63098_i (EC 1.7.3.-), encoded by MetaCyc_GHH2_1102_MONOMER.
- 3 H(+) + a reduced c-type cytochrome + nitric oxide <=> ferricytochrome c + hydroxylamine in the intracellular. MNXR63083_i (EC 1.7.2.-), no gene assigned.
- H2O + 2 ferricytochrome c + dinitrogen <=> 2 H(+) + 2 a reduced c-type cytochrome + dinitrogen oxide in the intracellular. MNXR62554_i (EC 1.7.2.4), no gene assigned.
- H2O + 2 an oxidized pseudoazurin + dinitrogen oxide <=> 2 H(+) + a reduced pseudoazurin + 2 nitric oxide in the intracellular. MNXR22275_i (EC 1.7.9.-), encoded by MetaCyc_GHH2_1579_MONOMER.
- dioxygen + dinitrogen <=> 2 nitric oxide in the intracellular. R09996, no gene assigned.
- pyruvate + hydroxylamine <=> H2O + pyruvate oxime in the intracellular. MNXR22557_i, no gene assigned.
- H(+) + nitrite + pyruvate <=> pyruvate oxime + dioxygen in the intracellular. MNXR22558_i, no gene assigned.
- 2 Fe(2+) + 2 dioxygen <=> 2 Fe(3+) + 2 superoxide in the intracellular. MNXR22215_i, no gene assigned.
- 2 H(+) + 2 superoxide <=> hydrogen peroxide + dioxygen in the intracellular. superoxide:superoxide oxidoreductase (EC 1.15.1.1), encoded by MetaCyc_GHH2_2304_MONOMER.
- 5,6,7,8-tetrahydrobiopterin + dioxygen + L-phenylalanine <=> 4a-hydroxytetrahydrobiopterin + L-tyrosine zwitterion in the intracellular. L-phenylalanine,tetrahydrobiopterin:oxygen oxidoreductase(4-hydroxylating) (EC 1.14.16.1), no gene assigned.
- 2-iminoacetate + C15815 + L-tyrosine zwitterion <=> 4-methyl-5-(2-phosphonatooxyethyl)thiazole(2-) in the intracellular. R07465, encoded by Nhal_3159.
- 4-methyl-5-(2-phosphonatooxyethyl)thiazole(2-) <=> C15815 + 1-deoxy-D-xylulose 5-phosphate(2-) + L-tyrosine zwitterion in the intracellular. R07464, encoded by Nhal_3159.
- 2-iminoacetate + 1-deoxy-D-xylulose 5-phosphate(2-) + a thiocarboxy-adenylated-[ThiS-Protein] <=> a ThiS sulfur-carrier protein + 2 H2O + (R,Z)- 2-(2-carboxy-4-methylthiazol-5(2H)-ylidene)ethyl phosphate in the intracellular. MNXR24802_i (EC 2.8.1.10), no gene assigned.
- diphosphate(3-) + a carboxy-adenylated-[ThiS sulfur-carrier protein] <=> a ThiS sulfur-carrier protein + ATP in the intracellular. MNXR24017_i (EC 2.7.7.73), no gene assigned.
- H(+) + 2-iminoacetate + hydrogen peroxide <=> glycine + dioxygen in the intracellular. MNXR22261_i (EC 1.4.3.19), encoded by MetaCyc_GHH2_926_MONOMER.
- S-alkyl-L-cysteine + glycine <=> a [Cys-Gly]-S-conjugate + H2O in the intracellular. MNXR36124_i (EC 3.4.11.2), encoded by MetaCyc_GHH2_1326_MONOMER.
- H2O + 4-hydroxy-2-nonenal-[Cys-Gly] conjugate <=> glycine + 4-hydroxy-2-nonenal-[L-Cys] conjugate in the intracellular. MNXR63160_i (EC 3.4.11.2), no gene assigned.
- H(+) + N(omega)-hydroxyarginine + CO(2) + succinate(2-) <=> 2-oxoglutarate + dioxygen + L-argininium(1+) in the intracellular. MNXR9564_i (EC 1.14.11.34), no gene assigned.
- H2O + GTP <=> H(+) + formate + 7,8-dihydroneopterin 3'-triphosphate(4-) in the intracellular. GTP 7,8-8,9-dihydrolase (EC 3.5.4.16), encoded by MetaCyc_GHH2_1406_MONOMER.
- H(+) + N(2)-formyl-N(1)-(5-phospho-D-ribosyl)glycinamide(2-) + ADP + phosphate <=> ATP + formate + N(1)-(5-phospho-D-ribosyl)glycinamide(1-) in the intracellular. glycinamide ribonucleotide transformylase (EC 2.1.2.-), encoded by MetaCyc_GHH2_882_MONOMER.
- H(+) + formate + 5,6,7,8-tetrahydromethanopterin(3-) <=> N(5)-formyl-5,6,7,8-tetrahydromethanopterin(3-) + H2O in the intracellular. MNXR22526_i, encoded by MetaCyc_GHH2_13_MONOMER.
- H2O + formyl-L-methionyl peptide <=> H(+) + formate + methionyl peptide in the intracellular. Formyl-L-methionyl peptide amidohydrolase (EC 3.5.1.88), encoded by MetaCyc_GHH2_3868_MONOMER.
- CO(2) + NH4(+) + an L-amino acid <=> N-carbamoyl-L-amino acid + H2O in the intracellular. N-carbamoyl-L-amino acid amidohydrolase (EC 3.5.1.87), encoded by MetaCyc_GHH2_2256_MONOMER.
- H(+) + ascorbate + L-dehydroascorbate <=> 2 Ascorbate radical in the intracellular. MNXR57496_i (EC 1.11.1.11), no gene assigned.
- 2 H2O + 2 Ascorbate radical <=> 2 H(+) + 2 ascorbate + hydrogen peroxide in the intracellular. MNXR56782_i (EC 1.11.1.11), no gene assigned.
- H(+) + 2 ascorbate + hydrogen peroxide <=> ascorbate + 2 H2O + L-dehydroascorbate in the intracellular. MNXR22154_i (EC 1.11.1.11), no gene assigned.
- H(+) + H2O + L-dehydroascorbate <=> dehydroascorbate (bicyclic form) in the intracellular. MNXR22392_i, no gene assigned.
- 3 H(+) + cyclic-2,3-O-oxalyl-L-threonate <=> dehydroascorbate (bicyclic form) in the intracellular. MNXR22397_i, no gene assigned.
- H(+) + 2,3-diketogulonate <=> dehydroascorbate (bicyclic form) in the intracellular. MNXR22391_i, no gene assigned.
- 3 H(+) + L-threonate + oxalate(2-) <=> hydrogen peroxide + dehydroascorbate (bicyclic form) in the intracellular. MNXR22393_i, no gene assigned.
- H(+) + isobutyryl-CoA + FAD <=> H(+) + FADH2 + methylacrylyl-CoA in the intracellular. MNXR62024_i (EC 1.3.8.-), encoded by MetaCyc_GHH2_1082_MONOMER.
- H2O + methylacrylyl-CoA <=> 3-hydroxy-2-methylpropanoyl-CoA(4-) in the intracellular. MNXR62029_i (EC 4.2.1.17), encoded by MetaCyc_GHH2_2536_MONOMER.
- H(+) + CoA + 3-hydroxy-2-isobutyrate <=> 3-hydroxy-2-methylpropanoyl-CoA(4-) + H2O in the intracellular. 3-Hydroxy-2-methylpropanoyl-CoA hydrolase (EC 3.1.2.4), no gene assigned.
- ATP + messenger RNA <=> diphosphate(3-) + messenger RNA in the intracellular. MNXR62071_i (EC 2.7.7.19), encoded by MetaCyc_GHH2_234_MONOMER or MetaCyc_GHH2_1087_MONOMER.
- 2 diphosphate(3-) + c-di-GMP(2-) <=> 2 GTP in the intracellular. GTP:GTP guanylyltransferase (EC 2.7.7.65), encoded by MetaCyc_GHH2_226_MONOMER or MetaCyc_GHH2_430_MONOMER or MetaCyc_GHH2_529_MONOMER or MetaCyc_GHH2_1172_MONOMER or MetaCyc_GHH2_1249_MONOMER or MetaCyc_GHH2_1431_MONOMER or MetaCyc_GHH2_2159_MONOMER or MetaCyc_GHH2_2711_MONOMER or MetaCyc_GHH2_2721_MONOMER or MetaCyc_GHH2_3119_MONOMER or MetaCyc_GHH2_3211_MONOMER or MetaCyc_GHH2_3479_MONOMER or MetaCyc_GHH2_3642_MONOMER or MetaCyc_GHH2_3892_MONOMER.
- diphosphate(3-) + AMP + MONOMER0-4166 + phosphate <=> carbamoyl phosphate(2-) + EG10487-MONOMER + ATP in the intracellular. MNXR24304_i (EC 2.1.3.-), encoded by MetaCyc_GHH2_1375_MONOMER.
- 2 Geranylgeranyl diphosphate <=> 2 diphosphate(3-) + all-trans-phytoene in the intracellular. geranylgeranyl-diphosphate:geranylgeranyl-diphosphate geranylgeranyltransferase (EC 2.5.1.-, 2.5.1.99), encoded by MetaCyc_GHH2_1334_MONOMER.
- a carboxy-adenylated small subunit of molybdopterin synthase + diphosphate(3-) <=> a small subunit of molybdopterin synthase + ATP in the intracellular. MNXR21418_i (EC 2.7.7.80), no gene assigned.
- 2 a small subunit of molybdopterin synthase + molybdopterin(3-) <=> 2 a thiocarboxylated small subunit of molybdopterin synthase + precursor Z + H2O in the intracellular. MNXR63500_i (EC 2.8.1.12), encoded by MetaCyc_GHH2_528_MONOMER.
- a carboxy-adenylated small subunit of molybdopterin synthase + an [L-cysteine desulfurase]-S-sulfanyl-L-cysteine <=> a thiocarboxylated small subunit of molybdopterin synthase + AMP + an L-cysteine desulfurase in the intracellular. MNXR22178_i (EC 2.8.1.11), no gene assigned.
- L-cysteine zwitterion + an L-cysteine desulfurase <=> L-alanine zwitterion + an [L-cysteine desulfurase]-S-sulfanyl-L-cysteine in the intracellular. MNXR24160_i (EC 2.8.1.7), encoded by MetaCyc_GHH2_89_MONOMER or MetaCyc_GHH2_1958_MONOMER.
- an L-cysteine desulfurase + S-sulfanyl-[acceptor] <=> an [L-cysteine desulfurase]-S-sulfanyl-L-cysteine + a sulfur acceptor in the intracellular. MNXR49618_i, encoded by MetaCyc_GHH2_89_MONOMER or MetaCyc_GHH2_1958_MONOMER.
- AMP + an L-cysteine desulfurase + a thiocarboxy-adenylated-[ThiS-Protein] <=> an [L-cysteine desulfurase]-S-sulfanyl-L-cysteine + a carboxy-adenylated-[ThiS sulfur-carrier protein] in the intracellular. MNXR22265_i, no gene assigned.
- a ThiI sulfur-carrier protein + AMP + a thiocarboxy-adenylated-[ThiS-Protein] <=> a [ThiI sulfur-carrier protein]-S-sulfanylcysteine + a carboxy-adenylated-[ThiS sulfur-carrier protein] in the intracellular. MNXR24016_i, no gene assigned.
- L-cysteine zwitterion + a [ThiI sulfur-carrier protein]-L-cysteine <=> a [ThiI sulfur-carrier protein]-S-sulfanylcysteine + L-alanine zwitterion in the intracellular. MNXR49832_i (EC 2.8.1.7), encoded by MetaCyc_GHH2_89_MONOMER or MetaCyc_GHH2_1958_MONOMER.
- H(+) + L-cysteine zwitterion + a sulfur acceptor <=> L-alanine zwitterion + S-sulfanyl-[acceptor] in the intracellular. MNXR62633_i (EC 2.8.1.7), encoded by MetaCyc_GHH2_89_MONOMER or MetaCyc_GHH2_1958_MONOMER.
- H(+) + biotin + 2 5'-deoxyadenosine + 2 L-methionine zwitterion + an unsulfurated sulfur acceptor <=> dethiobiotin(1-) + 2 S-adenosyl-L-methionine + S-sulfanyl-[acceptor] in the intracellular. MNXR49040_i (EC 2.8.1.6), encoded by MetaCyc_GHH2_772_MONOMER.
- H(+) + S-adenosyl-L-homocysteine + 5'-deoxyadenosine + L-methionine zwitterion + an unsulfurated sulfur acceptor + 2-methylthio-N-6-isopentyl adenosine-37 tRNA <=> 2 S-adenosyl-L-methionine + N-6-isopentyl adenosine-37 tRNA + S-sulfanyl-[acceptor] in the intracellular. MNXR49860_i (EC 2.8.1.-), encoded by MetaCyc_GHH2_715_MONOMER.
- H(+) + S-adenosyl-L-homocysteine + N1-methylguanine9 in tRNA <=> guanine9 in tRNA + S-adenosyl-L-methionine in the intracellular. MNXR57541_i (EC 2.1.1.221), encoded by MetaCyc_GHH2_938_MONOMER.
- H(+) + S-adenosyl-L-homocysteine + N1-methylguanine37 in tRNA <=> guanine37 in tRNA + S-adenosyl-L-methionine in the intracellular. MNXR57540_i (EC 2.1.1.228), encoded by MetaCyc_GHH2_938_MONOMER.
- S-adenosyl-L-homocysteine + a methylated methyl acceptor <=> S-adenosyl-L-methionine + a demethylated methyl acceptor in the intracellular. MNXR49698_i (EC 2.1.1.-), no gene assigned.
- H(+) + S-adenosyl-L-homocysteine + ubiquinol-9 <=> S-adenosyl-L-methionine + 3-demethylubiquinol-9 in the intracellular. MNXR35271_i (EC 2.1.1.64), encoded by MetaCyc_GHH2_2449_MONOMER.
- H(+) + ubiquinol-7 + S-adenosyl-L-homocysteine <=> S-adenosyl-L-methionine + 3-demethylubiquinol-7 in the intracellular. MNXR23718_i (EC 2.1.1.64), encoded by MetaCyc_GHH2_2449_MONOMER.
- H(+) + S-adenosyl-L-homocysteine + ubiquinol-8 <=> S-adenosyl-L-methionine + 3-demethylubiquinol-8 in the intracellular. MNXR1632_i (EC 2.1.1.64), no gene assigned.
- H(+) + S-adenosyl-L-homocysteine + ubiquinol-6 <=> S-adenosyl-L-methionine + 3-demethylubiquinol-6 in the intracellular. MNXR13760_i (EC 2.1.1.64), encoded by MetaCyc_GHH2_2449_MONOMER.
- H(+) + S-adenosyl-L-homocysteine + ubiquinol-10 <=> S-adenosyl-L-methionine + 3-demethylubiquinol-10 in the intracellular. MNXR23725_i (EC 2.1.1.64), no gene assigned.
- H(+) + S-adenosyl-L-homocysteine + menaquinol-8 <=> S-adenosyl-L-methionine + 2-demethylmenaquinol-8 in the intracellular. MNXR710_i (EC 2.1.1.163), encoded by MetaCyc_GHH2_2398_MONOMER.
- pyruvate + L-2,4-diazaniumylbutyrate <=> L-alanine zwitterion + L-aspartate 4-semialdehyde in the intracellular. L-2,4-Diaminobutanoate:pyruvate aminotransferase (EC 2.6.1.46), encoded by MetaCyc_GHH2_2744_MONOMER.
- diphosphate(3-) + precursor Z <=> GTP in the intracellular. MNXR9544_i (EC 4.1.99.18), encoded by MetaCyc_GHH2_1460_MONOMER.
- 2 H(+) + diphosphate(3-) + AMP + a [tRNAIle2]-2-lysidine34 <=> a [tRNAIle2]-cytidine34 + ATP + L-lysinium(1+) in the intracellular. MNXR63196_i (EC 6.3.4.19), encoded by MetaCyc_GHH2_2713_MONOMER.
- H(+) + ATP + molybdopterin(3-) <=> diphosphate(3-) + adenylyl-molybdopterin in the intracellular. MNXR63502_i (EC 2.7.7.75), no gene assigned.
- H(+) + molybdic acid + adenylyl-molybdopterin <=> 3 H(+) + AMP + H2O + MoO2-molybdopterin cofactor in the intracellular. adenylyl-molybdopterin:molybdate molybdate transferase (AMP-forming) (EC 2.10.1.1), encoded by MetaCyc_GHH2_2504_MONOMER.
- H(+) + MoO2-molybdopterin cofactor + GTP <=> diphosphate(3-) + Mo(VI)-molybdopterin guanine dinucleotide in the intracellular. MNXR63860_i (EC 2.7.7.77), encoded by MetaCyc_GHH2_2505_MONOMER.
- a biotinylated [BCCP monomer] + diphosphate(3-) + AMP <=> a [biotin-carboxyl-carrier protein monomer] + ATP + biotin in the intracellular. MNXR20176_i (EC 6.3.4.15), encoded by MetaCyc_GHH2_2682_MONOMER.
- H(+) + diphosphate(3-) + GTP <=> H(+) + guanosine 3'-diphosphate 5'-triphosphate + H2O in the intracellular. MNXR63945_i (EC 3.1.7.2), encoded by MetaCyc_GHH2_766_MONOMER.
- diphosphate(3-) + AMP + 3-[(3aS,4S,7aS)-7a-methyl-1,5-dioxo-octahydro-1H-inden-4-yl]propanoyl-CoA <=> CoA + ATP + 9,17-dioxo-1,2,3,4,10,19-hexanorandrostan-5-oate in the intracellular. MNXR22341_i (EC 6.2.1.3), no gene assigned.
- diphosphate(3-) + RNA <=> RNA + ribonucleoside triphosphate in the intracellular. MNXR14612_i (EC 2.7.7.48, 2.7.7.6), encoded by MetaCyc_GHH2_2415_MONOMER or MetaCyc_GHH2_2446_MONOMER or MetaCyc_GHH2_2414_MONOMER.
- RNA + ribonucleoside diphosphate <=> RNA + phosphate in the intracellular. MNXR17217_i (EC 2.7.7.56, 2.7.7.8), encoded by MetaCyc_GHH2_2813_MONOMER or MetaCyc_GHH2_747_MONOMER.
- RNA + H2O <=> a 3' phosphooligonucleotide + nucleoside 3'-phosphate in the intracellular. MNXR61660_i (EC 3.1.27.1, 3.1.27.5), encoded by MetaCyc_GHH2_1083_MONOMER or MetaCyc_GHH2_820_MONOMER.
- thioredoxin + ribonucleoside triphosphate <=> thioredoxin disulfide + H2O + 2'-deoxyribonucleoside triphosphate in the intracellular. 2'-Deoxyribonucleoside triphosphate:oxydized-thioredoxin 2'-oxidoreductase (EC 1.17.4.2), encoded by MetaCyc_GHH2_1636_MONOMER.
- thioredoxin + ribonucleoside diphosphate <=> thioredoxin disulfide + H2O + 2'-deoxyribonucleoside diphosphate in the intracellular. 2'-Deoxyribonucleoside diphosphate:oxidized-thioredoxin 2'-oxidoreductase (EC 1.17.4.1), encoded by MetaCyc_GHH2_654_MONOMER or MetaCyc_GHH2_655_MONOMER.
- thioredoxin + a protein-L-methionine-(S)-S-oxide <=> thioredoxin disulfide + H2O + L-methionine zwitterion in the intracellular. MNXR63596_i (EC 1.8.4.11), encoded by MetaCyc_GHH2_2953_MONOMER or MetaCyc_GHH2_3226_MONOMER.
- H(+) + 2 L-methionine zwitterion <=> S-methyl-L-methionine zwitterion + homocysteine zwitterion in the intracellular. MNXR2930_i (EC 2.1.1.10), encoded by MetaCyc_GHH2_3044_MONOMER.
- thioredoxin + a protein-L-methionine-(R)-S-oxide <=> thioredoxin disulfide + H2O + L-methionine zwitterion in the intracellular. MNXR61474_i (EC 1.8.4.12), encoded by MetaCyc_GHH2_2589_MONOMER or MetaCyc_GHH2_3003_MONOMER.
- H2O + a protein with N-terminal methionine <=> L-methionine zwitterion + a peptide in the intracellular. MNXR61744_i (EC 3.4.11.18), encoded by MetaCyc_GHH2_2487_MONOMER.
- L-proline + a peptide <=> a L-prolyl peptide + H2O in the intracellular. MNXR61747_i (EC 3.4.11.5), encoded by MetaCyc_GHH2_595_MONOMER.
- oligopeptide <=> a peptide in the intracellular. MNXR61783_i (EC 3.4.21.83, 3.4.24.16, 3.4.24.70), encoded by MetaCyc_GHH2_460_MONOMER.
- H2O + peptidoglycan <=> N-acetylmuramate + a peptide in the intracellular. MNXR61806_i (EC 3.4.24.32, 3.5.1.28), encoded by MetaCyc_GHH2_2724_MONOMER or MetaCyc_GHH2_3477_MONOMER.
- H2O + a O-sialoglycoprotein <=> a peptide in the intracellular. MNXR61809_i (EC 3.4.24.57), encoded by MetaCyc_GHH2_33_MONOMER.
- protein polypeptide chain <=> a peptide in the intracellular. MNXR61742_i (EC 3.4.11.15, 3.4.11.20, 3.4.11.21, 3.4.11.3, 3.4.11.6, 3.4.18.1, 3.4.21.-, 3.4.21.1, 3.4.21.10, 3.4.21.100, 3.4.21.102, 3.4.21.103, 3.4.21.106, 3.4.21.107, 3.4.21.108, 3.4.21.109, 3.4.21.112, 3.4.21.117, 3.4.21.118, 3.4.21.12, 3.4.21.19, 3.4.21.2, 3.4.21.20, 3.4.21.25, 3.4.21.26, 3.4.21.3, 3.4.21.34, 3.4.21.35, 3.4.21.36, 3.4.21.37, 3.4.21.39, 3.4.21.4, 3.4.21.48, 3.4.21.49, 3.4.21.50, 3.4.21.53, 3.4.21.57, 3.4.21.59, 3.4.21.61, 3.4.21.62, 3.4.21.63, 3.4.21.64, 3.4.21.65, 3.4.21.66, 3.4.21.67, 3.4.21.70, 3.4.21.71, 3.4.21.76, 3.4.21.78, 3.4.21.79, 3.4.21.80, 3.4.21.81, 3.4.21.82, 3.4.21.90, 3.4.21.91, 3.4.21.92, 3.4.21.93, 3.4.21.94, 3.4.21.96, 3.4.21.97, 3.4.21.99, 3.4.22.1, 3.4.22.10, 3.4.22.15, 3.4.22.16, 3.4.22.2, 3.4.22.25, 3.4.22.27, 3.4.22.3, 3.4.22.30, 3.4.22.31, 3.4.22.32, 3.4.22.33, 3.4.22.34, 3.4.22.35, 3.4.22.37, 3.4.22.38, 3.4.22.39, 3.4.22.41, 3.4.22.42, 3.4.22.43, 3.4.22.44, 3.4.22.46, 3.4.22.47, 3.4.22.48, 3.4.22.50, 3.4.22.51, 3.4.22.52, 3.4.22.6, 3.4.22.67, 3.4.22.7, 3.4.22.8, 3.4.23.1, 3.4.23.12, 3.4.23.16, 3.4.23.18, 3.4.23.19, 3.4.23.2, 3.4.23.20, 3.4.23.21, 3.4.23.22, 3.4.23.23, 3.4.23.24, 3.4.23.25, 3.4.23.26, 3.4.23.28, 3.4.23.29, 3.4.23.3, 3.4.23.30, 3.4.23.31, 3.4.23.32, 3.4.23.34, 3.4.23.40, 3.4.23.41, 3.4.23.42, 3.4.23.44, 3.4.23.47, 3.4.23.49, 3.4.23.5, 3.4.24.1, 3.4.24.11, 3.4.24.12, 3.4.24.15, 3.4.24.17, 3.4.24.18, 3.4.24.20, 3.4.24.21, 3.4.24.22, 3.4.24.23, 3.4.24.24, 3.4.24.25, 3.4.24.26, 3.4.24.27, 3.4.24.28, 3.4.24.29, 3.4.24.30, 3.4.24.31, 3.4.24.33, 3.4.24.34, 3.4.24.35, 3.4.24.36, 3.4.24.37, 3.4.24.38, 3.4.24.39, 3.4.24.40, 3.4.24.41, 3.4.24.42, 3.4.24.43, 3.4.24.44, 3.4.24.45, 3.4.24.46, 3.4.24.47, 3.4.24.48, 3.4.24.49, 3.4.24.50, 3.4.24.51, 3.4.24.52, 3.4.24.53, 3.4.24.54, 3.4.24.6, 3.4.24.60, 3.4.24.61, 3.4.24.62, 3.4.24.63, 3.4.24.65, 3.4.24.66, 3.4.24.67, 3.4.24.69, 3.4.24.72, 3.4.24.73, 3.4.24.74, 3.4.24.78, 3.4.24.81, 3.4.24.83, 3.4.24.85, 3.4.25.1, 5.3.4.1), encoded by MetaCyc_GHH2_21_MONOMER or MetaCyc_GHH2_1403_MONOMER or MetaCyc_GHH2_3150_MONOMER or MetaCyc_GHH2_3148_MONOMER or MetaCyc_GHH2_725_MONOMER or MetaCyc_GHH2_1184_MONOMER or MetaCyc_GHH2_1933_MONOMER or MetaCyc_GHH2_3994_MONOMER.
- H2O + a peptide <=> an L-amino acid + a peptide in the intracellular. MNXR61739_i (EC 3.4.11.1, 3.4.11.14, 3.4.11.16, 3.4.11.9, 3.4.16.5, 3.4.17.1, 3.4.17.18, 3.4.17.19), encoded by MetaCyc_GHH2_3048_MONOMER.
- L-ornithinium(1+) + a 2-oxocarboxylate <=> L-glutamic 5-semialdehyde zwitterion + an L-amino acid in the intracellular. L-Ornithine:2-oxo-acid aminotransferase (EC 2.6.1.13), encoded by MetaCyc_GHH2_1454_MONOMER.
- 5-L-glutamyl amino acid + a peptide <=> a (5-L-glutamyl)-L-peptide + an L-amino acid in the intracellular. MNXR61958_i (EC 2.3.2.2), encoded by MetaCyc_GHH2_2241_MONOMER.
- a cleaved type IV prepillin + a peptide <=> a type IV prepillin in the intracellular. MNXR61801_i (EC 3.4.23.43), encoded by MetaCyc_GHH2_3901_MONOMER.
- H2O + a peptide with a leader sequence <=> a leader sequence + a peptide in the intracellular. MNXR61786_i (EC 3.4.21.89), encoded by MetaCyc_GHH2_727_MONOMER.
- thioredoxin <=> thioredoxin disulfide + 2 e(-) in the intracellular. MNXR64198_i, no gene assigned.
- H(+) + ATP + ribonucleoside diphosphate <=> ribonucleoside triphosphate + ADP in the intracellular. ATP:nucleoside-diphosphate phosphotransferase (EC 2.7.4.6), encoded by MetaCyc_GHH2_1108_MONOMER.
- H2O + ribonucleoside triphosphate <=> 2 H(+) + ribonucleoside diphosphate + phosphate in the intracellular. NTP phosphohydrolase (EC 3.6.1.15, 3.6.4.13), encoded by MetaCyc_GHH2_746_MONOMER.
- H(+) + sucrose + ribonucleoside diphosphate <=> keto-D-fructose + a nucleoside diphosphate-glucose in the intracellular. MNXR37671_i (EC 2.4.1.13), encoded by MetaCyc_GHH2_3995_MONOMER.
- Dimethylallyl diphosphate + polynucleotide <=> diphosphate(3-) + a tRNA containing N6-dimethylallyladenosine in the intracellular. MNXR63935_i (EC 2.5.1.75), encoded by MetaCyc_GHH2_3779_MONOMER.
- 4-hydroxybenzoate + all-trans-Heptaprenyl diphosphate <=> diphosphate(3-) + 3-heptaprenyl-4-hydroxybenzoate in the intracellular. MNXR63715_i (EC 2.5.1.39), encoded by MetaCyc_GHH2_769_MONOMER.
- H(+) + diphosphate(3-) + 3-decaprenyl-4-hydroxybenzoate <=> 4-hydroxybenzoate + all-trans-decaprenyl diphosphate in the intracellular. MNXR56197_i (EC 2.5.1.39), encoded by MetaCyc_GHH2_769_MONOMER.
- 4-hydroxybenzoate + a polyisoprenyl diphosphate <=> diphosphate(3-) + a 4-hydroxy-3-polyprenylbenzoate in the intracellular. MNXR21421_i (EC 2.5.1.39), encoded by MetaCyc_GHH2_769_MONOMER.
- diphosphate(3-) + Cyclic-Phosphate-Terminated-RNAs + AMP <=> 3-Prime-Phosphate-Terminated-RNAs + ATP in the intracellular. MNXR20777_i (EC 6.5.1.4), encoded by MetaCyc_GHH2_2179_MONOMER.
- 4 H2O + 2 a peptidoglycan dimer (mycobacteria) <=> H(+) + a peptidoglycan with L,D cross-links (mycobacteria) + 4 D-alanine zwitterion + ω, mono-trans,octa-cis-decaprenyl diphosphate in the intracellular. MNXR21181_i, no gene assigned.
- H(+) + a peptidoglycan dimer (S. aureus) + Undecaprenyl diphosphate <=> 2 undecaprenyldiphospho-N-acetyl-(N-acetylglucosaminyl)muramoyl-L-alanyl-D-isoglutaminyl-(glycyl)5-L-lysyl-D-alanyl-D-alanine in the intracellular. MNXR62347_i (EC 2.4.1.129), encoded by MetaCyc_GHH2_490_MONOMER or MetaCyc_GHH2_579_MONOMER.
- H(+) + a peptidoglycan dimer (E. faeciums) + Undecaprenyl diphosphate <=> 2 N-acetylmuramoyl-L-alanyl-D-isoglutaminyl-N-(β-D-asparaginyl)-L-lysyl-D-alanyl-D-alanine-diphosphoundecaprenyl-N-acetylglucosamine in the intracellular. MNXR62357_i (EC 2.4.1.129), encoded by MetaCyc_GHH2_490_MONOMER or MetaCyc_GHH2_579_MONOMER.